One subsystem of Generated by homology with MetaCyc database (JunGeng/Microbiota-D3), a genome-scale metabolic model of Thomasclavelia ramosa DSM 1402: 5 reactions and 9 genes.

1. glucosamine 6-phosphate isomerase;glucosamine-6-phosphate deaminase, EC 3.5.99.6
   alpha-D-glucosamine 6-phosphate + H2O <=> ammonium + beta-D-fructofuranose 6-phosphate  (system)
   Genes: WP_003537514.1 or WP_040434331.1

2. phosphohexose isomerase;phosphoglucose isomerase;glucose-6-phosphate isomerase;Glucose-6-phosphate isomerase;glucose 6-phosphate isomerase, EC 5.3.1.9
   D-glucose-6-phosphate <=> beta-D-fructofuranose 6-phosphate  (system)
   Genes: I6I62_RS06570

3. glucokinase;alpha-D-glucopyranose 6-kinase;ATP:D-glucose 6-phosphotransferase;hexokinase, EC 2.7.1.1, 2.7.1.2
   ATP + D-Glucose => ADP + D-glucose-6-phosphate + H+  (system)
   Genes: WP_003534467.1 or WP_003537308.1 or WP_003537937.1 or I6I62_RS06360

4. UDP-N-acetylglucosamine pyrophosphorylase;N-acetylglucosamine-1-phosphate uridylyltransferase;N-acetylglucosamine-1-phosphate uridyltransferase;UDP-N-acetylglucosamine diphosphorylase, EC 2.7.7.23
   N-acetyl-alpha-D-glucosamine 1-phosphate + H+ + UTP => diphosphate + UDP-N-acetyl-alpha-D-glucosamine  (system)
   Genes: WP_003535179.1

5. UDP-N-acetylglucosamine C4-epimerase;UDP-N-acetylgalactosamine 4-epimerase;UDP-N-acetylglucosamine 4-epimerase;UDP-N-acetylglucosamine 4'-epimerase;UDP-N-acetyl-glucosamine 4-epimerase, EC 5.1.3.7
   UDP-N-acetyl-alpha-D-glucosamine <=> UDP-N-acetyl-alpha-D-galactosamine  (system)
   Genes: galE

Genes: WP_003537514.1, WP_040434331.1, WP_003534467.1, WP_003537308.1, WP_003537937.1, I6I62_RS06360, galE, I6I62_RS06570, WP_003535179.1

Subsystem: UDP-N-acetyl-D-galactosamine biosynthesis II